succinate fermentation to butanoate in an organism or community that the file does not name
Subsystem of F_prausnitzii_A2165 (cumbof/muODE), a genome-scale metabolic model of an organism or community that the file does not name. It holds 4 reactions and 3 genes.

1. Butyryl-CoA dehydrogenase (Etf complex) (rxn90001_c0), EC 1.3.1.109
   2 NADH + Crotonyl-CoA + 2 Oxidizedferredoxin => 2 NAD + Butyryl-CoA + 2 Reducedferredoxin  (cytosol)
   Genes: CP022479_1_350 or CP022479_1_351

2. Butanoyl-CoA:acetate CoA-transferase (rxn00875_c0), EC 2.8.3.8
   Acetate + Butyryl-CoA <=> Acetyl-CoA + Butyrate  (cytosol)
   Genes: CP022479_1_357
   KEGG R01179; MetaNetX MNXR106854

3. acetyl-CoA: 4-hydroxybutanoate CoA transferase (rxn03641_c0), EC 2.8.3.-
   Acetyl-CoA + 4-Hydroxybutanoate => Acetate + 4-Hydroxybutyryl-CoA  (cytosol)
   Genes: CP022479_1_357
   KEGG R05336; MetaNetX MNXR109494

4. RXN-8807 (rxn25164_c0), EC 2.8.3.18
   Acetyl-CoA + Succinate <=> Acetate + Succinyl-CoA  (cytosol)
   Genes: CP022479_1_357

Genes: CP022479_1_357, CP022479_1_350, CP022479_1_351